One subsystem of Model Exported from COBRA Toolbox (hongzhonglu/yeast_GEM_multi_omics_analysis), a genome-scale metabolic model of Saccharomyces cerevisiae S288C: 11 reactions and 20 genes.

reaction | equation | compartment | EC | gene rule | PMID
alpha 1,2-mannosyltransferase | beta-D-mannosyldiacetylchitobiosyldiphosphodolichol + GDP-alpha-D-mannose + H+ -> alpha-D-mannosyl-beta-D-mannosyldiacetylchitobiosyldiphosphodolichol + GDP | cytoplasm | - | KTR4 or KTR3 or KRE2 or YUR1 or KTR2 or KTR5 or KTR1 or KTR6 | -
beta-1,4 mannosyltransferase | GDP-alpha-D-mannose + N,N'-diacetylchitobiosyldiphosphodolichol -> beta-D-mannosyldiacetylchitobiosyldiphosphodolichol + GDP + H+ | cytoplasm | - | ALG1 | -
dolichyl-phosphate D-mannosyltransferase | dolichyl phosphate + GDP-alpha-D-mannose -> dolichyl D-mannosyl phosphate + GDP + H+ | cytoplasm | - | DPM1 | -
dolichyl-phosphate-mannose--protein mannosyltransferase | dolichyl D-mannosyl phosphate -> dolichyl phosphate + mannan | cytoplasm | - | (PMT2 and PMT1) or PMT5 or PMT4 or PMT3 | -
dolichyl beta-D-glucosyl phosphate:D-Glc-alpha-(1->3)-D-Glc-alpha-(1->3)-D-Man-alpha-(1->2)-D-Man-alpha-(1->2)-D-Man-alpha-(1->3)-[D-Man-alpha-(1->2)-D-Man-alpha-(1->3)-[D-Man-alpha-(1->2)-D-Man-alpha-(1->6)]-D-Man-alpha-(1->6)]-D-Man-beta-(1->4)-D-GlcNAc-beta-(1->4)-D-GlcNAc-diphosphodolichol alpha-1,2-glucosyltransferase | H+ + Dolichyl beta-D-glucosyl phosphate + G10599 <-> dolichyl phosphate + G00008 | cytoplasm | - | DIE2 | -
dolichyl beta-D-glucosyl phosphate:D-Man-alpha-(1->2)-D-Man-alpha-(1->2)-D-Man-alpha-(1->3)-[D-Man-alpha-(1->2)-D-Man-alpha-(1->3)-[D-Man-alpha-(1->2)-D-Man-alpha-(1->6)]-D-Man-alpha-(1->6)]-D-Man-beta-(1->4)-D-GlcNAc-beta-(1->4)-D-GlcNAc-diphosphodolichol alpha-1,3-glucosyltransferase | H+ + Dolichyl beta-D-glucosyl phosphate + G00007 <-> dolichyl phosphate + G10598 | cytoplasm | - | ALG6 | -
Mannosyl-oligosaccharide glucosidase (EC 3.2.1.106) (Processing A-glucosidase I) (Glucosidase I) | H2O + G00009 <-> G00171 + D-glucose | cytoplasm | - | CWH41 | -
Glucosidase 2 subunit alpha (EC 3.2.1.84) (Alpha-glucosidase II subunit alpha) (Glucosidase II subunit alpha) (Reversal of TOR2 lethality protein 2) | H2O + G00171 <-> D-glucose + G00010 | cytoplasm | - | ROT2 | -
Glucosidase 2 subunit alpha (EC 3.2.1.84) (Alpha-glucosidase II subunit alpha) (Glucosidase II subunit alpha) (Reversal of TOR2 lethality protein 2) | H2O + G00010 <-> D-glucose + G00011 | cytoplasm | - | ROT2 | -
GDP-mannose:glycolipid 1,2-alpha-D-mannosyltransferase | 2 GDP-alpha-D-mannose + G00005 <-> 2 H+ + 2 GDP + G10526 | cytoplasm | - | ALG11 | -
GDP-mannose:glycolipid 1,2-alpha-D-mannosyltransferase | 2 GDP-alpha-D-mannose + G10526 <-> 2 H+ + 2 GDP + G00006 | cytoplasm | - | ALG11 | -

Subsystem: N-glycan biosynthesis